One subsystem of KBase model GCF_000331735.1, a genome-scale metabolic model of Myxococcus stipitatus DSM 14675: 8 reactions and 22 genes.
The model file names no subsystems; reactions are grouped by the subsystem or pathway that their identifiers have in BiGG, VMH, KEGG or MetaCyc, so a group may be only a fragment of its pathway.

1. Cadmium-translocating P-type ATPase, EC 3.6.3.3, 3.6.3.46, 3.A.3.-.-
   H2O [cytosol] + ATP [cytosol] + Cd2+ [cytosol] => ADP [cytosol] + Phosphate [cytosol] + H+ [cytosol] + Cd2+ [extracellular space]
   Genes: MYSTI_RS05155 and MYSTI_RS12110 and MYSTI_RS04960 and MYSTI_RS39035 and MYSTI_RS33505 and MYSTI_RS39020 and MYSTI_RS31720 and MYSTI_RS24250

2. phosphate-transporting ATPase, EC 3.6.3.27, 3.A.1.7.-, 7.3.2.1
   H2O [cytosol] + ATP [cytosol] + Phosphate [extracellular space] <=> ADP [cytosol] + 2 Phosphate [cytosol] + H+ [cytosol]
   Genes: MYSTI_RS26030 and MYSTI_RS26025 and MYSTI_RS26020 and MYSTI_RS26015

3. zinc transport via ABC system, EC 3.A.1.15.-, 7.2.2.s
   H2O [cytosol] + ATP [cytosol] + Zn2+ [extracellular space] => ADP [cytosol] + Phosphate [cytosol] + Zn2+ [cytosol] + H+ [cytosol]
   Genes: MYSTI_RS16870 and MYSTI_RS16855

4. K(+)-importing ATPase, EC 3.6.3.10, 3.6.3.12, 7.2.2.d
   H2O [cytosol] + ATP [cytosol] + K+ [extracellular space] => ADP [cytosol] + Phosphate [cytosol] + H+ [cytosol] + K+ [cytosol]
   Genes: MYSTI_RS00760 or MYSTI_RS00755 or MYSTI_RS00765

5. sulfate-transporting ATPase, EC 3.6.3.25
   H2O [cytosol] + ATP [cytosol] + Sulfate [extracellular space] => ADP [cytosol] + Phosphate [cytosol] + Sulfate [cytosol] + H+ [cytosol]
   Genes: MYSTI_RS31785 or (MYSTI_RS26160 and MYSTI_RS26155 and MYSTI_RS26170 and MYSTI_RS26165)

6. ATP phosphohydrolase (ferric-ion-transporting), EC 3.6.3.30, 7.2.2.e
   H2O [cytosol] + ATP [cytosol] + fe3 [extracellular space] => ADP [cytosol] + Phosphate [cytosol] + H+ [cytosol] + fe3 [cytosol]

7. Mercury (Hg+2) ABC transporter
   H2O [cytosol] + ATP [cytosol] + Hg2+ [cytosol] => ADP [cytosol] + Phosphate [cytosol] + H+ [cytosol] + Hg2+ [extracellular space]
   Genes: MYSTI_RS05155 and MYSTI_RS12110 and MYSTI_RS04960 and MYSTI_RS39035 and MYSTI_RS33505 and MYSTI_RS39020 and MYSTI_RS31720 and MYSTI_RS24250

8. thiosulfate transport via ABC system, EC 3.6.3.25, 7.3.2.d
   H2O [cytosol] + ATP [cytosol] + H2S2O3 [extracellular space] => ADP [cytosol] + Phosphate [cytosol] + H+ [cytosol] + H2S2O3 [cytosol]
   Genes: MYSTI_RS26170 or MYSTI_RS26155

Subsystem: Inorganic Ion Transport and Metabolism